# Biosynthesis of secondary metabolites - Christiangramia flava (part 2 of 2)
KEGG pathway gfl01110
Organism: Christiangramia flava (Prokaryotes > Bacteria > Bacteroidota > Christiangramia)
Derived from the reference map by orthology, which does not show that the pathway is active here.

Further reactions
- Canthaxanthin <=> Phoenicoxanthin. Canthaxanthin + 2 Reduced ferredoxin + H+ + Oxygen <=> Phoenicoxanthin + 2 Oxidized ferredoxin + H2O (R07568, EC 1.14.15.24). Catalysed by beta-carotene 3-hydroxylase: GRFL_0484.
- Phoenicoxanthin <=> Astaxanthin. Phoenicoxanthin + 2 Reduced ferredoxin + H+ + Oxygen <=> Astaxanthin + 2 Oxidized ferredoxin + H2O (R07572, EC 1.14.15.24). Catalysed by beta-carotene 3-hydroxylase: GRFL_0484.
- L-Arogenate <=> L-Phenylalanine. L-Arogenate <=> L-Phenylalanine + H2O + CO2 (R00691, EC 4.2.1.51). Catalysed by prephenate dehydratase: GRFL_2120.
- L-Histidine => Hercynine. L-Histidine + 3 S-Adenosyl-L-methionine + H+ <=> Hercynine + 3 S-Adenosyl-L-homocysteine (R01169, EC 2.1.1.44). Catalysed by L-histidine Nalpha-methyltransferase: GRFL_2069.
- trans,trans-Farnesyl diphosphate <=> di-trans,poly-cis-Undecaprenyl diphosphate. trans,trans-Farnesyl diphosphate + 8 Isopentenyl diphosphate <=> di-trans,poly-cis-Undecaprenyl diphosphate + 8 Diphosphate (R06447, EC 2.5.1.31). Catalysed by undecaprenyl diphosphate synthase: GRFL_1999.
- trans,trans-Farnesyl diphosphate <=> all-trans-Octaprenyl diphosphate. trans,trans-Farnesyl diphosphate + 5 Isopentenyl diphosphate <=> all-trans-Octaprenyl diphosphate + 5 Diphosphate (R09248, EC 2.5.1.90). Catalysed by octaprenyl-diphosphate synthase: GRFL_2133.
- S-Farnesyl protein <=> Protein C-terminal S-farnesyl-L-cysteine. S-Farnesyl protein + H2O <=> Protein C-terminal S-farnesyl-L-cysteine + Peptide (R09845, EC 3.4.24.84). Catalysed by STE24 endopeptidase: GRFL_2637.
- Acyl-carrier protein + Malonyl-CoA <=> Malonyl-[acyl-carrier protein]. Malonyl-CoA + Acyl-carrier protein <=> CoA + Malonyl-[acyl-carrier protein] (R01626, EC 2.3.1.39). Catalysed by [acyl-carrier-protein] S-malonyltransferase: GRFL_2061.
- Acetyl-CoA <=> Malonyl-CoA. ATP + Acetyl-CoA + HCO3- <=> ADP + Orthophosphate + Malonyl-CoA (R00742, EC 6.4.1.2). Catalysed by acetyl-CoA carboxylase, biotin carboxylase subunit: GRFL_1455; acetyl-CoA carboxylase carboxyl transferase subunit alpha: GRFL_0468; acetyl-CoA carboxylase carboxyl transferase subunit beta: GRFL_2196; acetyl-CoA carboxylase biotin carboxyl carrier protein: GRFL_1454.
- Acetaldehyde <=> Acetate. Acetaldehyde + NAD+ + H2O <=> Acetate + NADH + H+ (R00710, EC 1.2.1.3). Catalysed by aldehyde dehydrogenase (NAD+): GRFL_2189.
- Acetate <=> Acetyl-CoA. ATP + Acetate + CoA <=> AMP + Diphosphate + Acetyl-CoA (R00235, EC 6.2.1.1). Catalysed by acetyl-CoA synthetase: GRFL_0007.
- Propanoyl-CoA + Acetyl-CoA <=> 2-Methylacetoacetyl-CoA. Propanoyl-CoA + Acetyl-CoA <=> CoA + 2-Methylacetoacetyl-CoA (R00927, EC 2.3.1.16). Catalysed by acetyl-CoA acyltransferase: GRFL_2927.
- cis-beta-D-Glucosyl-2-hydroxycinnamate <=> cis-2-Hydroxycinnamate. cis-beta-D-Glucosyl-2-hydroxycinnamate + H2O <=> cis-2-Hydroxycinnamate + D-Glucose (R04998, EC 3.2.1.21). Catalysed by beta-glucosidase: GRFL_0332, GRFL_1570, GRFL_2149.
- Acetaldehyde <=> Acetate. Acetaldehyde + NADP+ + H2O <=> Acetate + NADPH + H+ (R00711, EC 1.2.1.-). Catalysed by aldehyde dehydrogenase: GRFL_3627.
- Malonyl-CoA <=> Dodecanoyl-[acyl-carrier protein]. Malonyl-CoA + Acetyl-CoA <=> Dodecanoyl-[acyl-carrier protein] (R11671). Catalysed by 3-oxoacyl-[acyl-carrier protein] reductase: GRFL_3338, GRFL_3496; enoyl-[acyl-carrier protein] reductase I: GRFL_0419; [acyl-carrier-protein] S-malonyltransferase: GRFL_2061.
- L-Aspartate <=> Oxaloacetate. L-Aspartate + 2-Oxoglutarate <=> Oxaloacetate + L-Glutamate (R00355, EC 2.6.1.1). Catalysed by aspartate aminotransferase: GRFL_0668, GRFL_2207.
- Oxaloacetate <=> Phosphoenolpyruvate. ATP + Oxaloacetate <=> ADP + Phosphoenolpyruvate + CO2 (R00341, EC 4.1.1.49). Catalysed by phosphoenolpyruvate carboxykinase (ATP): GRFL_1876.
- Pyruvate <=> Phosphoenolpyruvate. ATP + Pyruvate <=> ADP + Phosphoenolpyruvate (R00200, EC 2.7.1.40). Catalysed by pyruvate kinase: GRFL_1495.
- Pyruvate <=> Acetyl-CoA. Pyruvate + CoA + NAD+ <=> Acetyl-CoA + CO2 + NADH + H+ (R00209, EC 1.2.1.104). Catalysed by pyruvate dehydrogenase E1 component subunit alpha: GRFL_0839; pyruvate dehydrogenase E1 component subunit beta: GRFL_2080; dihydrolipoyl dehydrogenase: GRFL_0226, GRFL_3427, GRFL_3601; pyruvate dehydrogenase E2 component (dihydrolipoyllysine-residue acetyltransferase): GRFL_0838.
- Sinapyl alcohol <=> Syringyl lignin (R03919, EC 1.11.1.21). Catalysed by catalase-peroxidase: GRFL_1818.
- L-Tyrosine <=> 3-(4-Hydroxyphenyl)pyruvate. L-Tyrosine + 2-Oxoglutarate <=> 3-(4-Hydroxyphenyl)pyruvate + L-Glutamate (R00734, EC 2.6.1.1, 2.6.1.9). Catalysed by aspartate aminotransferase: GRFL_0668, GRFL_2207; histidinol-phosphate aminotransferase: GRFL_2031, GRFL_3490.
- Coniferyl alcohol <=> Guaiacyl lignin (R02596, EC 1.11.1.21). Catalysed by catalase-peroxidase: GRFL_1818.
- 4-Coumaryl alcohol <=> p-Hydroxyphenyl lignin (R04007, EC 1.11.1.21). Catalysed by catalase-peroxidase: GRFL_1818.
- all-trans-Neurosporene <=> beta-Zeacarotene (R04801, EC 5.5.1.19). Catalysed by lycopene beta-cyclase: GRFL_0485.
- Dimethylallyl diphosphate <=> tRNA containing 6-isopentenyladenosine. Dimethylallyl diphosphate + tRNA adenine <=> Diphosphate + tRNA containing 6-isopentenyladenosine (R01122, EC 2.5.1.75). Catalysed by tRNA dimethylallyltransferase: GRFL_0412.
- L-Valine <=> 3-Methyl-2-oxobutanoic acid. L-Valine + H2O + NAD+ <=> 3-Methyl-2-oxobutanoic acid + Ammonia + NADH + H+ (R01434, EC 1.4.1.9). Catalysed by leucine dehydrogenase: GRFL_0509.
- L-Isoleucine <=> (S)-3-Methyl-2-oxopentanoic acid. L-Isoleucine + NAD+ + H2O <=> (S)-3-Methyl-2-oxopentanoic acid + Ammonia + NADH + H+ (R02196, EC 1.4.1.9). Catalysed by leucine dehydrogenase: GRFL_0509.
- 2-Oxoglutarate <=> Succinyl-CoA. 2-Oxoglutarate + CoA + NAD+ <=> Succinyl-CoA + CO2 + NADH + H+ (R08549, EC 1.2.1.105). Catalysed by 2-oxoglutarate dehydrogenase E1 component: GRFL_1173; dihydrolipoyl dehydrogenase: GRFL_0226, GRFL_3427, GRFL_3601; 2-oxoglutarate dehydrogenase E2 component (dihydrolipoamide succinyltransferase): GRFL_1172, GRFL_2560.
- L-Glutamate <=> 2-Oxoglutarate. 2 L-Glutamate + NADP+ <=> L-Glutamine + 2-Oxoglutarate + NADPH + H+ (R00114, EC 1.4.1.13). Catalysed by glutamate synthase (NADPH) large chain: GRFL_0957; glutamate synthase (NADPH) small chain: GRFL_0958.
- L-Glutamate <=> L-Glutamyl 5-phosphate. ATP + L-Glutamate <=> ADP + L-Glutamyl 5-phosphate (R00239, EC 2.7.2.11). Catalysed by glutamate 5-kinase: GRFL_0053.
- N-Acetyl-L-glutamate <=> N-Acetyl-L-glutamate 5-phosphate. ATP + N-Acetyl-L-glutamate <=> ADP + N-Acetyl-L-glutamate 5-phosphate (R02649, EC 2.7.2.8). Catalysed by acetylglutamate kinase: GRFL_0165.
- Uroporphyrinogen I <=> Coproporphyrinogen I. Uroporphyrinogen I <=> Coproporphyrinogen I + 4 CO2 (R04972, EC 4.1.1.37). Catalysed by uroporphyrinogen decarboxylase: GRFL_1303.
- Protoporphyrin <=> Magnesium protoporphyrin. ATP + Protoporphyrin + Magnesium cation + H2O <=> ADP + Orthophosphate + Magnesium protoporphyrin + 2 H+ (R03877, EC 6.6.1.1). Catalysed by magnesium chelatase subunit I: GRFL_0063.
- Heme <=> Heme O. Heme + H2O + trans,trans-Farnesyl diphosphate <=> Heme O + Diphosphate (R07411, EC 2.5.1.141). Catalysed by heme o synthase: GRFL_1974.
- Heme O <=> Heme A. Heme O + H2O + 2 Acceptor <=> Heme A + 2 Reduced acceptor (R07412, EC 1.17.99.9). Catalysed by heme a synthase: GRFL_2526.
- 3-Phospho-D-glycerate <=> 3-Phospho-D-glyceroyl phosphate. ATP + 3-Phospho-D-glycerate <=> ADP + 3-Phospho-D-glyceroyl phosphate (R01512, EC 2.7.2.3). Catalysed by phosphoglycerate kinase: GRFL_1368.
- 3-Phospho-D-glycerate <=> 3-Phosphonooxypyruvate. 3-Phospho-D-glycerate + NAD+ <=> 3-Phosphonooxypyruvate + NADH + H+ (R01513, EC 1.1.1.95). Catalysed by D-3-phosphoglycerate dehydrogenase / 2-oxoglutarate reductase: GRFL_0262, GRFL_1674, GRFL_3154.
- L-Serine <=> Pyruvate. L-Serine <=> Pyruvate + Ammonia (R00220, EC 4.3.1.17, 4.3.1.19). Catalysed by L-serine dehydratase: GRFL_0149; threonine dehydratase: GRFL_0172.
- O-Phospho-L-serine <=> 3-Phosphonooxypyruvate. O-Phospho-L-serine + 2-Oxoglutarate <=> 3-Phosphonooxypyruvate + L-Glutamate (R04173, EC 2.6.1.52). Catalysed by phosphoserine aminotransferase: GRFL_3155.
- L-Serine <=> L-Cysteine. L-Serine + Hydrogen sulfide <=> L-Cysteine + H2O (R00891, EC 4.2.1.22). Catalysed by cystathionine beta-synthase: GRFL_2427, GRFL_3525.
- L-Serine <=> L-Cystathionine. L-Serine + L-Homocysteine <=> L-Cystathionine + H2O (R01290, EC 4.2.1.22). Catalysed by cystathionine beta-synthase: GRFL_2427, GRFL_3525.
- L-Cystathionine <=> L-Homocysteine. L-Cystathionine + H2O <=> L-Homocysteine + Ammonia + Pyruvate (R01286, EC 4.4.1.13). Catalysed by cysteine-S-conjugate beta-lyase: GRFL_1552, GRFL_2621.
- L-Homocysteine <=> L-Methionine. 5-Methyltetrahydrofolate + L-Homocysteine <=> Tetrahydrofolate + L-Methionine (R00946, EC 2.1.1.13). Catalysed by 5-methyltetrahydrofolate--homocysteine methyltransferase: GRFL_2114, GRFL_2115.
- 2-(2'-Methylthio)ethylmalic acid <=> 3-(2'-Methylthio)ethylmalic acid (R08620, EC 4.2.1.170). Catalysed by 3-isopropylmalate/(R)-2-methylmalate dehydratase large subunit: GRFL_0160.
- 2-Oxo-5-methylthiopentanoic acid <=> Homomethionine. 2-Oxo-5-methylthiopentanoic acid + L-Amino acid <=> Homomethionine + 2-Oxo acid (R08622, EC 2.6.1.-). Catalysed by branched-chain amino acid aminotransferase: GRFL_2327, GRFL_3123.
- 2-Phospho-D-glycerate <=> Phosphoenolpyruvate. 2-Phospho-D-glycerate <=> Phosphoenolpyruvate + H2O (R00658, EC 4.2.1.11). Catalysed by enolase 1/2/3: GRFL_0768.
- 2-Phospho-D-glycerate <=> 3-Phospho-D-glycerate (R01518, EC 5.4.2.12). Catalysed by 2,3-bisphosphoglycerate-independent phosphoglycerate mutase: GRFL_2230.
- Ammonia <=> L-Glutamine. L-Glutamine + H2O <=> L-Glutamate + Ammonia (R00256, EC 3.5.1.2, 6.3.5.5). Catalysed by glutaminase: GRFL_0702; carbamoyl-phosphate synthase large subunit: GRFL_2955; carbamoyl-phosphate synthase small subunit: GRFL_0770.
- L-Proline <=> (S)-1-Pyrroline-5-carboxylate. L-Proline + NAD+ <=> (S)-1-Pyrroline-5-carboxylate + NADH + H+ (R01248, EC 1.5.1.2). Catalysed by pyrroline-5-carboxylate reductase: GRFL_0052, GRFL_0168.
- L-Proline <=> (S)-1-Pyrroline-5-carboxylate. L-Proline + NADP+ <=> (S)-1-Pyrroline-5-carboxylate + NADPH + H+ (R01251, EC 1.5.1.2). Catalysed by pyrroline-5-carboxylate reductase: GRFL_0052, GRFL_0168.
- L-Proline <=> (S)-1-Pyrroline-5-carboxylate. L-Proline + Quinone <=> (S)-1-Pyrroline-5-carboxylate + Hydroquinone (R01253, EC 1.5.5.2). Catalysed by proline dehydrogenase: GRFL_3183.
- ATP + Glycerol <=> ADP + sn-Glycerol 3-phosphate (R00847, EC 2.7.1.30). Catalysed by glycerol kinase: GRFL_0864.
- Links D-Glyceraldehyde and D-Glycerate. D-Glyceraldehyde + NAD+ + H2O <=> D-Glycerate + NADH + H+ (R01752, EC 1.2.1.3). Catalysed by aldehyde dehydrogenase (NAD+): GRFL_2189.
- CDP-diacylglycerol <=> Phosphatidylserine. CDP-diacylglycerol + L-Serine <=> CMP + Phosphatidylserine (R01800, EC 2.7.8.8). Catalysed by CDP-diacylglycerol---serine O-phosphatidyltransferase: GRFL_2415.
- Phosphatidylserine <=> Phosphatidylethanolamine. Phosphatidylserine <=> Phosphatidylethanolamine + CO2 (R02055, EC 4.1.1.65). Catalysed by phosphatidylserine decarboxylase: GRFL_0664.
- Phosphatidate <=> CDP-diacylglycerol. CTP + Phosphatidate <=> Diphosphate + CDP-diacylglycerol (R01799, EC 2.7.7.41). Catalysed by phosphatidate cytidylyltransferase: GRFL_0663.
- Phosphatidate <=> 1-Acyl-sn-glycerol 3-phosphate. Phosphatidate + CoA <=> 1-Acyl-sn-glycerol 3-phosphate + Acyl-CoA (R02241, EC 2.3.1.51). Catalysed by 1-acyl-sn-glycerol-3-phosphate acyltransferase: GRFL_1289, GRFL_1327.
- ADP <=> ATP. ATP + NDP <=> ADP + Nucleoside triphosphate (R00331, EC 2.7.4.6). Catalysed by nucleoside-diphosphate kinase: GRFL_2647.
- L-Ornithine <=> L-Glutamate 5-semialdehyde. L-Ornithine + 2-Oxoglutarate <=> L-Glutamate 5-semialdehyde + L-Glutamate (R00667, EC 2.6.1.13). Catalysed by ornithine--oxo-acid transaminase: GRFL_3618.
- L-Glutamate 5-semialdehyde <=> L-Glutamyl 5-phosphate. L-Glutamate 5-semialdehyde + Orthophosphate + NADP+ <=> L-Glutamyl 5-phosphate + NADPH + H+ (R03313, EC 1.2.1.41). Catalysed by glutamate-5-semialdehyde dehydrogenase: GRFL_0054.
- N-Acetyl-L-glutamate 5-semialdehyde <=> N-Acetyl-L-glutamate 5-phosphate. N-Acetyl-L-glutamate 5-semialdehyde + Orthophosphate + NADP+ <=> N-Acetyl-L-glutamate 5-phosphate + NADPH + H+ (R03443, EC 1.2.1.38). Catalysed by N-acetyl-gamma-glutamyl-phosphate reductase: GRFL_0169.
- sn-Glycerol 3-phosphate <=> Glycerone phosphate. sn-Glycerol 3-phosphate + NAD+ <=> Glycerone phosphate + NADH + H+ (R00842, EC 1.1.1.94). Catalysed by glycerol-3-phosphate dehydrogenase (NAD(P)+): GRFL_1538.
- sn-Glycerol 3-phosphate <=> Glycerone phosphate. sn-Glycerol 3-phosphate + NADP+ <=> Glycerone phosphate + NADPH + H+ (R00844, EC 1.1.1.94). Catalysed by glycerol-3-phosphate dehydrogenase (NAD(P)+): GRFL_1538.
- sn-Glycerol 3-phosphate <=> Glycerone phosphate. sn-Glycerol 3-phosphate + FAD <=> Glycerone phosphate + FADH2 (R00848, EC 1.1.5.3). Catalysed by glycerol-3-phosphate dehydrogenase: GRFL_0863.
- D-Ribulose 5-phosphate <=> D-Xylulose 5-phosphate (R01529, EC 5.1.3.1). Catalysed by ribulose-phosphate 3-epimerase: GRFL_2191.
- 2-Polyprenyl-6-methoxy-1,4-benzoquinone <=> 2-Polyprenyl-3-methyl-6-methoxy-1,4-benzoquinone. 2-Polyprenyl-6-methoxy-1,4-benzoquinone + S-Adenosyl-L-methionine <=> 2-Polyprenyl-3-methyl-6-methoxy-1,4-benzoquinone + S-Adenosyl-L-homocysteine (R08774). Catalysed by demethylmenaquinone methyltransferase / 2-methoxy-6-polyprenyl-1,4-benzoquinol methylase: GRFL_2201.
- D-Fructose 6-phosphate <=> D-Fructose 1,6-bisphosphate. ATP + D-Fructose 6-phosphate <=> ADP + D-Fructose 1,6-bisphosphate (R00756, EC 2.7.1.11). Catalysed by 6-phosphofructokinase 1: GRFL_0191, GRFL_3043, GRFL_3314.
- D-Fructose 1,6-bisphosphate <=> Glycerone phosphate + D-Glyceraldehyde 3-phosphate (R01068, EC 4.1.2.13). Catalysed by fructose-bisphosphate aldolase, class II: GRFL_2197; fructose-bisphosphate aldolase, class I: GRFL_2574, GRFL_3041.
- D-Glyceraldehyde 3-phosphate <=> Glycerone phosphate (R01015, EC 5.3.1.1). Catalysed by triosephosphate isomerase (TIM): GRFL_2244.
- D-Glyceraldehyde 3-phosphate <=> 3-Phospho-D-glyceroyl phosphate. D-Glyceraldehyde 3-phosphate + Orthophosphate + NAD+ <=> 3-Phospho-D-glyceroyl phosphate + NADH + H+ (R01061, EC 1.2.1.12, 1.2.1.59). Catalysed by glyceraldehyde 3-phosphate dehydrogenase (phosphorylating): GRFL_0190, GRFL_0448, GRFL_0675; glyceraldehyde-3-phosphate dehydrogenase (NAD(P)+) (phosphorylating): GRFL_3040.
- D-Glyceraldehyde 3-phosphate <=> 3-Phospho-D-glyceroyl phosphate. D-Glyceraldehyde 3-phosphate + Orthophosphate + NADP+ <=> 3-Phospho-D-glyceroyl phosphate + NADPH + H+ (R01063, EC 1.2.1.59). Catalysed by glyceraldehyde-3-phosphate dehydrogenase (NAD(P)+) (phosphorylating): GRFL_3040.
- D-Glyceraldehyde 3-phosphate + D-Fructose 6-phosphate <=> D-Erythrose 4-phosphate + D-Xylulose 5-phosphate. D-Fructose 6-phosphate + D-Glyceraldehyde 3-phosphate <=> D-Erythrose 4-phosphate + D-Xylulose 5-phosphate (R01067, EC 2.2.1.1). Catalysed by transketolase: GRFL_0471, GRFL_0472.
- D-Glyceraldehyde 3-phosphate + Sedoheptulose 7-phosphate <=> D-Xylulose 5-phosphate + D-Ribose 5-phosphate. Sedoheptulose 7-phosphate + D-Glyceraldehyde 3-phosphate <=> D-Ribose 5-phosphate + D-Xylulose 5-phosphate (R01641, EC 2.2.1.1). Catalysed by transketolase: GRFL_0471, GRFL_0472.
- D-Ribose 5-phosphate <=> 5-Phospho-alpha-D-ribose 1-diphosphate. ATP + D-Ribose 5-phosphate <=> AMP + 5-Phospho-alpha-D-ribose 1-diphosphate (R01049, EC 2.7.6.1). Catalysed by ribose-phosphate pyrophosphokinase: GRFL_1662, GRFL_3050.
- D-Ribose 5-phosphate <=> D-Ribulose 5-phosphate (R01056, EC 5.3.1.6). Catalysed by ribose 5-phosphate isomerase B: GRFL_1387.
- D-Glyceraldehyde 3-phosphate + Sedoheptulose 7-phosphate <=> D-Erythrose 4-phosphate + D-Fructose 6-phosphate. Sedoheptulose 7-phosphate + D-Glyceraldehyde 3-phosphate <=> D-Erythrose 4-phosphate + D-Fructose 6-phosphate (R08575, EC 2.2.1.2). Catalysed by transaldolase: GRFL_2270, GRFL_2553.
- D-Fructose 6-phosphate <=> D-Fructose 1,6-bisphosphate. D-Fructose 1,6-bisphosphate + H2O <=> D-Fructose 6-phosphate + Orthophosphate (R00762, EC 3.1.3.11). Catalysed by fructose-1,6-bisphosphatase I: GRFL_1682, GRFL_2161.
- 2-Oxoadipate <=> Glutaryl-CoA. 2-Oxoadipate + CoA + NAD+ <=> Glutaryl-CoA + CO2 + NADH + H+ (R01933, EC 1.2.1.-). Catalysed by dihydrolipoyl dehydrogenase: GRFL_0226, GRFL_3427, GRFL_3601; 2-oxoglutarate dehydrogenase E2 component (dihydrolipoamide succinyltransferase): GRFL_1172, GRFL_2560.
- Glutaryl-CoA <=> Crotonoyl-CoA. Glutaryl-CoA + Electron-transferring flavoprotein <=> Crotonoyl-CoA + Reduced electron-transferring flavoprotein + CO2 (R02488, EC 1.3.8.6). Catalysed by glutaryl-CoA dehydrogenase: GRFL_1901, GRFL_2098.
- Indole <=> L-Tryptophan. L-Serine + Indole <=> L-Tryptophan + H2O (R00674, EC 4.2.1.20). Catalysed by tryptophan synthase alpha chain: GRFL_0644; tryptophan synthase beta chain: GRFL_0643.
- L-Arginine <=> Agmatine. L-Arginine <=> Agmatine + CO2 (R00566, EC 4.1.1.19). Catalysed by arginine decarboxylase: GRFL_1789.
- N1-(3-Aminopropyl)agmatine <=> Spermidine. N1-(3-Aminopropyl)agmatine + H2O <=> Spermidine + Urea (R10347, EC 3.5.3.24). Catalysed by N1-aminopropylagmatine ureohydrolase: GRFL_1788.
- Propanoyl-CoA <=> (S)-Methylmalonyl-CoA. ATP + Propanoyl-CoA + HCO3- <=> ADP + Orthophosphate + (S)-Methylmalonyl-CoA (R01859, EC 6.4.1.3). Catalysed by propionyl-CoA carboxylase beta subunit: GRFL_2863.
- Prephenate <=> 3-(4-Hydroxyphenyl)pyruvate. Prephenate + NAD+ <=> 3-(4-Hydroxyphenyl)pyruvate + CO2 + NADH + H+ (R01728, EC 1.3.1.12). Catalysed by prephenate dehydrogenase: GRFL_2122.
- Isocitrate <=> Oxalosuccinate. Isocitrate + NADP+ <=> Oxalosuccinate + NADPH + H+ (R01899, EC 1.1.1.42). Catalysed by isocitrate dehydrogenase: GRFL_0453.
- Oxalosuccinate <=> 2-Oxoglutarate. Oxalosuccinate <=> 2-Oxoglutarate + CO2 (R00268, EC 1.1.1.42). Catalysed by isocitrate dehydrogenase: GRFL_0453.
- (S)-Malate <=> Oxaloacetate. (S)-Malate + Quinone <=> Oxaloacetate + Hydroquinone (R00361, EC 1.1.5.4). Catalysed by malate dehydrogenase (quinone): GRFL_2460.
- (S)-Malate <=> Fumarate. (S)-Malate <=> Fumarate + H2O (R01082, EC 4.2.1.2). Catalysed by fumarate hydratase, class II: GRFL_3540.
- D-Glucose 1-phosphate <=> alpha-D-Glucose 6-phosphate (R00959, EC 5.4.2.2). Catalysed by phosphoglucomutase: GRFL_2942.
- alpha-D-Glucose 6-phosphate <=> beta-D-Glucose 6-phosphate (R02739, EC 5.3.1.9). Catalysed by glucose-6-phosphate isomerase: GRFL_1249.
- D-Glucono-1,5-lactone 6-phosphate <=> 6-Phospho-D-gluconate. D-Glucono-1,5-lactone 6-phosphate + H2O <=> 6-Phospho-D-gluconate (R02035, EC 3.1.1.31). Catalysed by 6-phosphogluconolactonase: GRFL_3472.
- 6-Phospho-D-gluconate <=> D-Ribulose 5-phosphate. 6-Phospho-D-gluconate + NADP+ <=> D-Ribulose 5-phosphate + CO2 + NADPH + H+ (R01528, EC 1.1.1.44). Catalysed by 6-phosphogluconate dehydrogenase: GRFL_3254.
- 6-Phospho-D-gluconate <=> D-Ribulose 5-phosphate. 6-Phospho-D-gluconate + NAD+ <=> D-Ribulose 5-phosphate + CO2 + NADH + H+ (R10221, EC 1.1.1.343). Catalysed by 6-phosphogluconate dehydrogenase: GRFL_3254.
- alpha-D-Glucose 6-phosphate <=> beta-D-Fructose 6-phosphate (R02740, EC 5.3.1.9). Catalysed by glucose-6-phosphate isomerase: GRFL_1249.
- alpha-D-Glucose 6-phosphate <=> D-Fructose 6-phosphate (R13199, EC 5.3.1.9). Catalysed by glucose-6-phosphate isomerase: GRFL_1249.
- D-Glucose 1-phosphate <=> D-Glucose 6-phosphate (R08639, EC 5.4.2.2). Catalysed by phosphoglucomutase: GRFL_2942.
- D-Glucose 6-phosphate <=> D-Glucose. ATP + D-Glucose <=> ADP + D-Glucose 6-phosphate (R00299, EC 2.7.1.2). Catalysed by glucokinase: GRFL_0927, GRFL_1399.
- D-Glucono-1,5-lactone <=> D-Gluconic acid. D-Glucono-1,5-lactone + H2O <=> D-Gluconic acid (R01519, EC 3.1.1.17). Catalysed by gluconolactonase: GRFL_2925.
- D-Glucose 6-phosphate <=> D-Fructose 6-phosphate (R00771, EC 5.3.1.9). Catalysed by glucose-6-phosphate isomerase: GRFL_1249.
- Starch <=> Maltose + Dextrin. Starch <=> Dextrin + Maltose (R02112, EC 3.2.1.1). Catalysed by alpha-amylase: GRFL_0201, GRFL_2435; maltose alpha-D-glucosyltransferase / alpha-amylase: GRFL_1070, GRFL_3166.
- Maltodextrin <=> Maltose. Maltodextrin + H2O <=> Maltose (R11262, EC 3.2.1.1). Catalysed by alpha-amylase: GRFL_0201, GRFL_2435; maltose alpha-D-glucosyltransferase / alpha-amylase: GRFL_1070, GRFL_3166.
- alpha,alpha-Trehalose <=> D-Glucose. alpha,alpha-Trehalose + H2O <=> 2 D-Glucose (R00010, EC 3.2.1.28). Catalysed by alpha,alpha-trehalase: GRFL_2615.
- Succinate <=> Succinyl-CoA. ATP + Succinate + CoA <=> ADP + Orthophosphate + Succinyl-CoA (R00405, EC 6.2.1.5). Catalysed by succinyl-CoA synthetase alpha subunit: GRFL_3497; succinyl-CoA synthetase beta subunit: GRFL_2612.
- Succinate <=> Fumarate. Quinone + Succinate <=> Hydroquinone + Fumarate (R02164, EC 1.3.5.1). Catalysed by succinate dehydrogenase flavoprotein subunit: GRFL_1235; succinate dehydrogenase iron-sulfur subunit: GRFL_1236; succinate dehydrogenase cytochrome b subunit: GRFL_1234.
- L-Threonine <=> Glycine. L-Threonine <=> Glycine + Acetaldehyde (R00751, EC 4.1.2.48). Catalysed by threonine aldolase: GRFL_3529.
- L-Threonine <=> 2-Oxobutanoate. L-Threonine <=> 2-Oxobutanoate + Ammonia (R00996, EC 4.3.1.19). Catalysed by threonine dehydratase: GRFL_0172.
- Links Echinenone and 3'-Hydroxyechinenone. Echinenone + 2 Reduced ferredoxin + H+ + Oxygen <=> 3'-Hydroxyechinenone + 2 Oxidized ferredoxin + H2O (R07561, EC 1.14.15.24). Catalysed by beta-carotene 3-hydroxylase: GRFL_0484.
- Links 3'-Hydroxyechinenone and Adonixanthin. 3'-Hydroxyechinenone + 2 Reduced ferredoxin + H+ + Oxygen <=> Adonixanthin + 2 Oxidized ferredoxin + H2O (R07569, EC 1.14.15.24). Catalysed by beta-carotene 3-hydroxylase: GRFL_0484.
- Echinenone <=> 3-Hydroxyechinenone. Echinenone + 2 Reduced ferredoxin + H+ + Oxygen <=> 3-Hydroxyechinenone + 2 Oxidized ferredoxin + H2O (R07562, EC 1.14.15.24). Catalysed by beta-carotene 3-hydroxylase: GRFL_0484.
- 3-Hydroxyechinenone <=> Adonixanthin. 3-Hydroxyechinenone + 2 Reduced ferredoxin + H+ + Oxygen <=> Adonixanthin + 2 Oxidized ferredoxin + H2O (R07570, EC 1.14.15.24). Catalysed by beta-carotene 3-hydroxylase: GRFL_0484.
- Fe-coproporphyrin III <=> Coproporphyrin III. Fe-coproporphyrin III + 2 H+ <=> Coproporphyrin III + Fe2+ (R11329, EC 4.99.1.9). Catalysed by protoporphyrin/coproporphyrin ferrochelatase: GRFL_1297.
- Aminofructose 6-phosphate <=> Iminoerythrose 4-phosphate. Aminofructose 6-phosphate + D-Ribose 5-phosphate <=> Iminoerythrose 4-phosphate + Sedoheptulose 7-phosphate (R06590, EC 2.2.1.1). Catalysed by transketolase: GRFL_0471, GRFL_0472.
- AMP <=> ADP. ATP + AMP <=> 2 ADP (R00127, EC 2.7.4.3). Catalysed by adenylate kinase: GRFL_0819.
- IMP <=> 1-(5'-Phosphoribosyl)-5-formamido-4-imidazolecarboxamide. IMP + H2O <=> 1-(5'-Phosphoribosyl)-5-formamido-4-imidazolecarboxamide (R01127, EC 3.5.4.10). Catalysed by phosphoribosylaminoimidazolecarboxamide formyltransferase / IMP cyclohydrolase: GRFL_0991.
- IMP <=> Xanthosine 5'-phosphate. IMP + NAD+ + H2O <=> Xanthosine 5'-phosphate + NADH + H+ (R01130, EC 1.1.1.205). Catalysed by IMP dehydrogenase: GRFL_0494.
- Xanthosine 5'-phosphate <=> Xanthosine. Xanthosine 5'-phosphate + H2O <=> Xanthosine + Orthophosphate (R02719, EC 3.1.3.5). Catalysed by 5'-nucleotidase: GRFL_0429, GRFL_2776; 5'/3'-nucleotidase: GRFL_0999.
- Xanthosine <=> Xanthine. Xanthosine + Orthophosphate <=> Xanthine + alpha-D-Ribose 1-phosphate (R02297, EC 2.4.2.1). Catalysed by purine-nucleoside phosphorylase: GRFL_1773.
- L-Asparagine <=> L-Aspartate. L-Asparagine + H2O <=> L-Aspartate + Ammonia (R00485, EC 3.5.1.1). Catalysed by L-asparaginase: GRFL_1857; L-asparaginase / beta-aspartyl-peptidase: GRFL_1506.
- Sulfate <=> Adenylyl sulfate. ATP + Sulfate <=> Diphosphate + Adenylyl sulfate (R00529, EC 2.7.7.4). Catalysed by sulfate adenylyltransferase subunit 1: GRFL_1927; sulfate adenylyltransferase subunit 2: GRFL_1926.
- L-Asparagine <=> L-Aspartate. ATP + L-Aspartate + L-Glutamine + H2O <=> AMP + Diphosphate + L-Asparagine + L-Glutamate (R00578, EC 6.3.5.4). Catalysed by asparagine synthase (glutamine-hydrolysing): GRFL_0718, GRFL_2399.
- N-Acetylornithine <=> L-Ornithine. N-Acetylornithine + H2O <=> Acetate + L-Ornithine (R00669, EC 3.5.1.16). Catalysed by acetylornithine deacetylase: GRFL_0164.
- Ethanol <=> Acetaldehyde. Ethanol + NADP+ <=> Acetaldehyde + NADPH + H+ (R00746, EC 1.1.1.2). Catalysed by alcohol dehydrogenase (NADP+): GRFL_3606.
- Ethanol <=> Acetaldehyde. Ethanol + NAD+ <=> Acetaldehyde + NADH + H+ (R00754, EC 1.1.1.1). Catalysed by alcohol dehydrogenase, propanol-preferring: GRFL_0151.
- 5-Phosphoribosylamine <=> 5-Phospho-alpha-D-ribose 1-diphosphate. 5-Phosphoribosylamine + Diphosphate + L-Glutamate <=> L-Glutamine + 5-Phospho-alpha-D-ribose 1-diphosphate + H2O (R01072, EC 2.4.2.14). Catalysed by amidophosphoribosyltransferase: GRFL_1487.
- L-Leucine <=> 4-Methyl-2-oxopentanoate. L-Leucine + H2O + NAD+ <=> 4-Methyl-2-oxopentanoate + Ammonia + NADH + H+ (R01088, EC 1.4.1.9). Catalysed by leucine dehydrogenase: GRFL_0509.
- L-Leucine <=> 4-Methyl-2-oxopentanoate. L-Leucine + 2-Oxoglutarate <=> 4-Methyl-2-oxopentanoate + L-Glutamate (R01090, EC 2.6.1.42). Catalysed by branched-chain amino acid aminotransferase: GRFL_2327, GRFL_3123.
- alpha-D-Glucose <=> beta-D-Glucose (R01602, EC 5.1.3.3). Catalysed by aldose 1-epimerase: GRFL_0211, GRFL_0298, GRFL_0319, GRFL_2268.
- beta-D-Glucose <=> beta-D-Glucose 6-phosphate. ATP + beta-D-Glucose <=> ADP + beta-D-Glucose 6-phosphate (R01600, EC 2.7.1.2). Catalysed by glucokinase: GRFL_0927, GRFL_1399.
- beta-D-Glucose <=> beta-D-Glucose 6-phosphate. Polyphosphate + beta-D-Glucose <=> Polyphosphate + beta-D-Glucose 6-phosphate (R02187, EC 2.7.1.63). Catalysed by polyphosphate glucokinase: GRFL_0528.
- alpha-D-Glucose <=> alpha-D-Glucose 6-phosphate. ATP + alpha-D-Glucose <=> ADP + alpha-D-Glucose 6-phosphate (R01786, EC 2.7.1.2). Catalysed by glucokinase: GRFL_0927, GRFL_1399.
- alpha-D-Glucose <=> alpha-D-Glucose 6-phosphate. Polyphosphate + alpha-D-Glucose <=> Polyphosphate + alpha-D-Glucose 6-phosphate (R02189, EC 2.7.1.63). Catalysed by polyphosphate glucokinase: GRFL_0528.
- N-Acetylornithine <=> N-Acetyl-L-glutamate 5-semialdehyde. N-Acetylornithine + 2-Oxoglutarate <=> N-Acetyl-L-glutamate 5-semialdehyde + L-Glutamate (R02283, EC 2.6.1.11). Catalysed by acetylornithine/N-succinyldiaminopimelate aminotransferase: GRFL_0167, GRFL_2630.
- Bilirubin beta-diglucuronide <=> D-Urobilinogen. Bilirubin beta-diglucuronide + 2 H2O + 3 Reduced acceptor <=> D-Urobilinogen + 2 D-Glucuronate + 3 Acceptor (R04979, EC 3.2.1.31). Catalysed by beta-glucuronidase: GRFL_2250.
- Prunasin <=> Mandelonitrile. Prunasin + H2O <=> Mandelonitrile + D-Glucose (R02558, EC 3.2.1.21). Catalysed by beta-glucosidase: GRFL_0332, GRFL_1570, GRFL_2149.
- Tropine <=> Tropinone. Tropine + NADP+ <=> Tropinone + NADPH + H+ (R02832, EC 1.1.1.206). Catalysed by tropinone reductase I: GRFL_0690.
- Prunasin <=> Amygdalin. Prunasin + D-Glucose <=> Amygdalin + H2O (R02985, EC 3.2.1.21). Catalysed by beta-glucosidase: GRFL_0332, GRFL_1570, GRFL_2149.
- (S)-3-Hydroxybutanoyl-CoA <=> Crotonoyl-CoA. (S)-3-Hydroxybutanoyl-CoA <=> Crotonoyl-CoA + H2O (R03026, EC 4.2.1.150). Catalysed by short-chain-enoyl-CoA hydratase: GRFL_1292.
- 5-Phosphoribosylamine <=> 5'-Phosphoribosylglycinamide. ATP + 5-Phosphoribosylamine + Glycine <=> ADP + Orthophosphate + 5'-Phosphoribosylglycinamide (R04144, EC 6.3.4.13). Catalysed by phosphoribosylamine---glycine ligase: GRFL_1356.
- 5'-Phosphoribosylglycinamide <=> 5'-Phosphoribosyl-N-formylglycinamide. 10-Formyltetrahydrofolate + 5'-Phosphoribosylglycinamide <=> Tetrahydrofolate + 5'-Phosphoribosyl-N-formylglycinamide (R04325, EC 2.1.2.2). Catalysed by phosphoribosylglycinamide formyltransferase 1: GRFL_1490.
- 5'-Phosphoribosyl-N-formylglycinamide <=> 2-(Formamido)-N1-(5'-phosphoribosyl)acetamidine. ATP + 5'-Phosphoribosyl-N-formylglycinamide + L-Glutamine + H2O <=> ADP + Orthophosphate + 2-(Formamido)-N1-(5'-phosphoribosyl)acetamidine + L-Glutamate (R04463, EC 6.3.5.3). Catalysed by phosphoribosylformylglycinamidine synthase: GRFL_2932.
- 2-(Formamido)-N1-(5'-phosphoribosyl)acetamidine <=> Aminoimidazole ribotide. ATP + 2-(Formamido)-N1-(5'-phosphoribosyl)acetamidine <=> ADP + Orthophosphate + Aminoimidazole ribotide (R04208, EC 6.3.3.1). Catalysed by phosphoribosylformylglycinamidine cyclo-ligase: GRFL_2304.
- Aminoimidazole ribotide <=> 5-Carboxyamino-1-(5-phospho-D-ribosyl)imidazole. ATP + Aminoimidazole ribotide + HCO3- <=> ADP + Orthophosphate + 5-Carboxyamino-1-(5-phospho-D-ribosyl)imidazole (R07404, EC 6.3.4.18). Catalysed by 5-(carboxyamino)imidazole ribonucleotide synthase: GRFL_0820.
- 5-Carboxyamino-1-(5-phospho-D-ribosyl)imidazole <=> 1-(5-Phospho-D-ribosyl)-5-amino-4-imidazolecarboxylate (R07405, EC 5.4.99.18). Catalysed by 5-(carboxyamino)imidazole ribonucleotide mutase: GRFL_0821.
- 1-(5-Phospho-D-ribosyl)-5-amino-4-imidazolecarboxylate <=> 1-(5'-Phosphoribosyl)-5-amino-4-(N-succinocarboxamide)-imidazole. ATP + 1-(5-Phospho-D-ribosyl)-5-amino-4-imidazolecarboxylate + L-Aspartate <=> ADP + Orthophosphate + 1-(5'-Phosphoribosyl)-5-amino-4-(N-succinocarboxamide)-imidazole (R04591, EC 6.3.2.6). Catalysed by phosphoribosylaminoimidazole-succinocarboxamide synthase: GRFL_0008.
- 1-(5'-Phosphoribosyl)-5-amino-4-(N-succinocarboxamide)-imidazole <=> 1-(5'-Phosphoribosyl)-5-amino-4-imidazolecarboxamide. 1-(5'-Phosphoribosyl)-5-amino-4-(N-succinocarboxamide)-imidazole <=> Fumarate + 1-(5'-Phosphoribosyl)-5-amino-4-imidazolecarboxamide (R04559, EC 4.3.2.2). Catalysed by adenylosuccinate lyase: GRFL_2973.
- 1-(5'-Phosphoribosyl)-5-amino-4-imidazolecarboxamide <=> 1-(5'-Phosphoribosyl)-5-formamido-4-imidazolecarboxamide. 10-Formyltetrahydrofolate + 1-(5'-Phosphoribosyl)-5-amino-4-imidazolecarboxamide <=> Tetrahydrofolate + 1-(5'-Phosphoribosyl)-5-formamido-4-imidazolecarboxamide (R04560, EC 2.1.2.3). Catalysed by phosphoribosylaminoimidazolecarboxamide formyltransferase / IMP cyclohydrolase: GRFL_0991.
- 2-Octaprenyl-6-methoxy-1,4-benzoquinone <=> 2-Octaprenyl-3-methyl-6-methoxy-1,4-benzoquinone. 2-Octaprenyl-6-methoxy-1,4-benzoquinone + S-Adenosyl-L-methionine <=> 2-Octaprenyl-3-methyl-6-methoxy-1,4-benzoquinone + S-Adenosyl-L-homocysteine (R04990). Catalysed by demethylmenaquinone methyltransferase / 2-methoxy-6-polyprenyl-1,4-benzoquinol methylase: GRFL_2201.
- D-Fructose <=> D-Fructose 6-phosphate. ATP + D-Fructose <=> ADP + D-Fructose 6-phosphate (R00760, EC 2.7.1.4). Catalysed by fructokinase: GRFL_1816.
- Sucrose <=> D-Fructose. Sucrose + H2O <=> D-Fructose + D-Glucose (R00801, EC 3.2.1.20). Catalysed by alpha-glucosidase: GRFL_0280, GRFL_0585, GRFL_1072.
- UDP-glucose <=> alpha,alpha'-Trehalose 6-phosphate. UDP-glucose + alpha-D-Glucose 6-phosphate <=> UDP + alpha,alpha'-Trehalose 6-phosphate (R02737, EC 2.4.1.15). Catalysed by trehalose 6-phosphate synthase/phosphatase: GRFL_2922.
- alpha,alpha'-Trehalose 6-phosphate <=> alpha,alpha-Trehalose. alpha,alpha'-Trehalose 6-phosphate + H2O <=> alpha,alpha-Trehalose + Orthophosphate (R02778, EC 3.1.3.12). Catalysed by trehalose 6-phosphate synthase/phosphatase: GRFL_2922.
- (S)-3-Methyl-2-oxopentanoic acid + Enzyme N6-(lipoyl)lysine <=> [Dihydrolipoyllysine-residue (2-methylpropanoyl)transferase] S-(2-methylbutanoyl)dihydrolipoyllysine + CO2 (R04225, EC 1.2.4.4). Catalysed by 2-oxoisovalerate dehydrogenase E1 component: GRFL_3286.
- Prephytoene diphosphate <=> all-trans-Phytoene + Diphosphate (R07270, EC 2.5.1.32). Catalysed by 15-cis-phytoene synthase: GRFL_0483.
- Enzyme N6-(dihydrolipoyl)lysine + NAD+ <=> Enzyme N6-(lipoyl)lysine + NADH + H+ (R07618, EC 1.8.1.4). Catalysed by dihydrolipoyl dehydrogenase: GRFL_0226, GRFL_3427, GRFL_3601.

Other genes on the map
- GRFL_2257: hypothetical protein [K21162]
- GRFL_2911: hypothetical protein [K21162]

Modules complete in this genome
- Lysine biosynthesis, DAP aminotransferase pathway, aspartate => lysine (M00527)
- Valine/isoleucine biosynthesis, pyruvate => valine / 2-oxobutanoate => isoleucine (M00019)
- Tryptophan biosynthesis, chorismate => tryptophan (M00023)
- C10-C20 isoprenoid biosynthesis, bacteria (M00364)
- Histidine biosynthesis, PRPP => histidine (M00026)
- Pantothenate biosynthesis, valine/L-aspartate => pantothenate (M00119)
- Threonine biosynthesis, aspartate => homoserine => threonine (M00018)
- Heme biosynthesis, plants and bacteria, glutamate => heme (M00121)
- Lycopene biosynthesis, geranylgeranyl-PP => lycopene (M00097)
- Leucine biosynthesis, 2-oxoisovalerate => 2-oxoisocaproate (M00432)
- dTDP-L-Rha biosynthesis, Glc-1P => dTDP-L-Rha (M00793)
- Zeaxanthin biosynthesis, lycopene => beta-carotene => zeaxanthin (M01045)
